Vitamin B2 metabolism in Coprococcus nov ERR2230098
Subsystem of AGORA2 Coprococcus nov ERR2230098, a genome-scale metabolic model of Coprococcus nov ERR2230098, version 2.01. It holds 11 reactions and 9 genes.

1. 3,4-Dihydroxy-2-butanone-4-phosphate synthase, EC 4.1.99.12
   D-ribulose 5-phosphate(2-) -> 3,4-dihydroxy-2-butanone 4-phosphate + Formate + H+  (cytosol)
   Genes: ERR2230098.contigs.RAST.CDS.3212 and ERR2230098.contigs.RAST.CDS.3212

2. riboflavin synthase, EC 2.5.1.9
   4-(1-D-Ribitylamino)-5-aminouracil + 3,4-dihydroxy-2-butanone 4-phosphate -> 6,7-Dimethyl-8-(1-D-ribityl)lumazine + 2 H2O + phosphate  (cytosol)
   Genes: ERR2230098.contigs.RAST.CDS.3211

3. riboflavin synthase, EC 2.5.1.9
   2 6,7-Dimethyl-8-(1-D-ribityl)lumazine -> 4-(1-D-Ribitylamino)-5-aminouracil + Riboflavin  (cytosol)
   Genes: ERR2230098.contigs.RAST.CDS.3213

4. Riboflavin Kinase, EC 2.7.1.26
   ATP + Riboflavin -> ADP + FMN + H+  (cytosol)
   Genes: ERR2230098.contigs.RAST.CDS.1388 and ERR2230098.contigs.RAST.CDS.1388

5. FMN Adenylyltransferase, EC 2.7.7.2
   ATP + FMN + H+ -> FAD + Diphosphate  (cytosol)
   Genes: ERR2230098.contigs.RAST.CDS.1388 and ERR2230098.contigs.RAST.CDS.1388

6. GTP cyclohydrolase II, EC 3.5.4.25
   GTP + 3 H2O -> 2,5-Diamino-6-hydroxy-4-(5-phosphoribosylamino)-pyrimidine + Formate + 2 H+ + Diphosphate  (cytosol)
   Genes: ERR2230098.contigs.RAST.CDS.3212

7. diaminohydroxyphosphoribosylaminopyrimidine deaminase, EC 3.5.4.26
   2,5-Diamino-6-hydroxy-4-(5-phosphoribosylamino)-pyrimidine + H2O + H+ -> 5-Amino-6-(5-phosphoribosylamino)uracil + Ammonium  (cytosol)
   Genes: ERR2230098.contigs.RAST.CDS.3214 and ERR2230098.contigs.RAST.CDS.3214

8. 5-amino-6-(5-phosphoribosylamino)uracil reductase, EC 1.1.1.193
   5-Amino-6-(5-phosphoribosylamino)uracil + H+ + NADPH -> 5-Amino-6-(5-phosphoribitylamino)uracil + NADP+  (cytosol)
   Genes: ERR2230098.contigs.RAST.CDS.3214

9. pyrimidine phosphatase, EC 3.1.3.-
   5-Amino-6-(5-phosphoribitylamino)uracil + H2O -> 4-(1-D-Ribitylamino)-5-aminouracil + phosphate  (cytosol)

10. GTP diphosphokinase, EC 2.7.6.5
   ATP + GTP -> AMP + Guanosine 3-diphosphate 5-triphosphate + H+  (cytosol)
   Genes: (ERR2230098.contigs.RAST.CDS.3030 or ERR2230098.contigs.RAST.CDS.1842) or ERR2230098.contigs.RAST.CDS.1634

11. 5-Nucleotidase (dTMP), EC 3.1.3.35, 3.1.3.5, 3.1.3.89
   H2O + NMN -> phosphate + N-Ribosylnicotinamide  (cytosol)
   Genes: ERR2230098.contigs.RAST.CDS.1744

Genes: ERR2230098.contigs.RAST.CDS.3214, ERR2230098.contigs.RAST.CDS.3212, ERR2230098.contigs.RAST.CDS.1388, ERR2230098.contigs.RAST.CDS.3030, ERR2230098.contigs.RAST.CDS.1842, ERR2230098.contigs.RAST.CDS.1634, ERR2230098.contigs.RAST.CDS.1744, ERR2230098.contigs.RAST.CDS.3211, ERR2230098.contigs.RAST.CDS.3213